One subsystem of BA (cumbof/muODE), a genome-scale metabolic model of an organism or community that the file does not name: 27 reactions and 4 genes.

1. (S)-Malate:oxygen oxidoreductase, EC 1.1.5.4
   O2 + L-Malate => H2O2 + Oxaloacetate  (cytosol)
   KEGG R00360; MetaNetX MNXR101715

2. acetyl-CoA:oxaloacetate C-acetyltransferase (thioester-hydrolysing), EC 2.3.3.3, 2.3.3.16, 2.3.3.1
   H2O + Acetyl-CoA + Oxaloacetate => H+ + CoA + Citrate  (cytosol)
   Genes: AP009256_1_474
   KEGG R00351; MetaNetX MNXR96920

3. citrate hydroxymutase, EC 4.2.1.3
   Citrate <=> Isocitrate  (cytosol)
   Genes: AP009256_1_1093
   KEGG R01324; MetaNetX MNXR95384

4. Isocitrate:NADP+ oxidoreductase (decarboxylating), EC 1.1.1.42
   NADP + Isocitrate => CO2 + NADPH + 2-Oxoglutarate  (cytosol)
   Genes: AP009256_1_803
   KEGG R00267; MetaNetX MNXR100781

5. Isocitrate:NADP+ oxidoreductase (decarboxylating), EC 1.1.1.42
   NADP + Isocitrate <=> H+ + NADPH + Oxalosuccinate  (cytosol)
   Genes: AP009256_1_803
   KEGG R01899; MetaNetX MNXR105340

6. oxalosuccinate carboxy-lyase (2-oxoglutarate-forming), EC 1.1.1.42
   H+ + Oxalosuccinate => CO2 + 2-Oxoglutarate  (cytosol)
   Genes: AP009256_1_803
   KEGG R00268; MetaNetX MNXR105305

7. Isocitrate:NADP+ oxidoreductase, EC 1.1.1.42
   NADP + D-threo-Isocitric acid <=> H+ + NADPH + Oxalosuccinate  (cytosol)
   Genes: AP009256_1_803

8. Isocitrate:NADP+ oxidoreductase, EC 1.1.1.42
   NADP + D-erythro-Isocitric acid <=> H+ + NADPH + Oxalosuccinate  (cytosol)
   Genes: AP009256_1_803

9. isocitrate hydro-lyase (cis-aconitate-forming), EC 4.2.1.3
   Isocitrate <=> H2O + cis-Aconitate  (cytosol)
   Genes: AP009256_1_1093
   KEGG R01900; MetaNetX MNXR95387

10. citrate hydro-lyase (cis-aconitate-forming), EC 4.2.1.3
   Citrate <=> H2O + cis-Aconitate  (cytosol)
   Genes: AP009256_1_1093
   KEGG R01325; MetaNetX MNXR95386

11. isocitrate hydro-lyase (cis-aconitate-forming), EC 4.2.1.3
   D-threo-Isocitric acid <=> H2O + cis-Aconitate  (cytosol)
   Genes: AP009256_1_1093

12. isocitrate hydro-lyase (cis-aconitate-forming), EC 4.2.1.3
   D-erythro-Isocitric acid <=> H2O + cis-Aconitate  (cytosol)
   Genes: AP009256_1_1093

13. citrate hydroxymutase, EC 4.2.1.3
   Citrate <=> D-threo-Isocitric acid  (cytosol)
   Genes: AP009256_1_1093

14. Isocitrate:NADP+ oxidoreductase (decarboxylating), EC 1.1.1.42
   NADP + D-threo-Isocitric acid => CO2 + NADPH + 2-Oxoglutarate  (cytosol)
   Genes: AP009256_1_803

15. citrate hydroxymutase, EC 4.2.1.3
   Citrate <=> D-erythro-Isocitric acid  (cytosol)
   Genes: AP009256_1_1093

16. Isocitrate:NADP+ oxidoreductase (decarboxylating), EC 1.1.1.42
   NADP + D-erythro-Isocitric acid => CO2 + NADPH + 2-Oxoglutarate  (cytosol)
   Genes: AP009256_1_803

17. (S)-malate hydro-lyase (fumarate-forming), EC 4.2.1.2
   L-Malate <=> H2O + Fumarate  (cytosol)
   KEGG R01082; MetaNetX MNXR99705

18. fumarate reductase, EC 1.3.5.1
   Fumarate + Menaquinol 8 => Succinate + Menaquinone 8  (cytosol)
   Genes: AP009256_1_613

19. fumarate reductase complex (i.e. FRD, involved in anaerobic respiration, repressed in aerobic respiration), EC 1.3.5.1
   Succinate + Ubiquinone-8 => Fumarate + Ubiquinol-8  (cytosol)
   Genes: AP009256_1_613

20. fumarate reductase, EC 1.3.5.1
   Fumarate + 2-Demethylmenaquinol 8 => Succinate + 2-Demethylmenaquinone 8  (cytosol)
   Genes: AP009256_1_613

21. Succinic dehydrogenase, EC 1.3.5.1
   Succinate + Ubiquinone-6 => Fumarate + Ubiquinol-6  (cytosol)
   Genes: AP009256_1_613

22. fumarate reductase, EC 1.3.5.1
   Fumarate + Menaquinol6 => Succinate + Menaquinone6  (cytosol)
   Genes: AP009256_1_613

23. succinate dehydrogenase (menaquinol 7:0 proton), EC 1.3.5.1
   Fumarate [cytosol] + mql7 [extracellular space] <=> Succinate [cytosol] + Menaquinone 7 [extracellular space]
   Genes: AP009256_1_613

24. MDH4, EC 1.1.5.4
   L-Malate + Menaquinone6 => Oxaloacetate + Menaquinol6  (cytosol)

25. succinate dehydrogenase (methylmenaquinol 7: 0proton), EC 1.3.5.1
   Fumarate [cytosol] + methymenaquinol 7 [extracellular space] => Succinate [cytosol] + methylmenaquinone 7 [extracellular space]
   Genes: AP009256_1_613

26. Malate dehydrogenase (menaquinone 8 as acceptor), EC 1.1.5.4
   L-Malate + Menaquinone 8 => Oxaloacetate + Menaquinol 8  (cytosol)

27. FAD-dependent malate dehydrogenase, EC 1.1.5.4
   L-Malate + Ubiquinone-8 => Oxaloacetate + Ubiquinol-8  (cytosol)

Genes: AP009256_1_803, AP009256_1_474, AP009256_1_1093, AP009256_1_613

Subsystem: TCA cycle VII (acetate-producers)